Threonine and Lysine Metabolism in an organism or community that the file does not name
Subsystem of target_model_Cluster34_linaridin_t1pks (kaist-sbml/gem), a genome-scale metabolic model of an organism or community that the file does not name. It holds 18 reactions and 57 genes.

reaction | equation | compartment | EC | gene rule | PMID
2-Oxoadipate:lipoamde 2-oxidoreductase(decarboxylating and acceptor-succinylating) | NAD+ + CoA + 2-Oxoadipate → NADH + CO2 + Glutaryl-CoA | cytoplasm | - | (SAP1_RS31105 and SAP1_RS15505) or (SAP1_RS03860 and SAP1_RS37835 and SAP1_RS31105) or SAP1_RS17345 or SAP1_RS31110 or SAP1_RS03860 or SAP1_RS11350 | -
glutaryl-CoA dehydrogenase (citosol) | H+ + FAD + Glutaryl-CoA → CO2 + Crotonoyl-CoA + FADH2 | cytoplasm | 1.3.8.6, 1.3.99.7 | SAP1_RS35640 or SAP1_RS10125 or SAP1_RS20045 or SAP1_RS04105 or SAP1_RS27290 or SAP1_RS07235 or SAP1_RS33720 or SAP1_RS27315 or SAP1_RS34005 or SAP1_RS36710 or SAP1_RS25995 | -
3-hydroxyacyl-CoA dehydratase (3-hydroxybutanoyl-CoA) | (S)-3-Hydroxybutanoyl-CoA ⇌ Crotonoyl-CoA + H2O | cytoplasm | 4.2.1.150, 4.2.1.17, 4.2.1.55 | SAP1_RS08920 or SAP1_RS22615 or SAP1_RS34750 or SAP1_RS11750 or SAP1_RS10095 or SAP1_RS14965 | -
aspartate kinase | ATP + L-Aspartate ⇌ ADP + 4-Phospho-L-aspartate | cytoplasm | 2.7.2.4 | SAP1_RS23635 | -
aspartate-semialdehyde dehydrogenase | Phosphate + NADP+ + L-Aspartate 4-semialdehyde ⇌ H+ + NADPH + 4-Phospho-L-aspartate | cytoplasm | 1.2.1.11 | SAP1_RS23640 or SAP1_RS27920 | -
homoserine dehydrogenase (NADPH) | L-Homoserine + NADP+ ⇌ H+ + NADPH + L-Aspartate 4-semialdehyde | cytoplasm | 1.1.1.3 | SCO0420 or SAP1_RS15205 | -
dihydrodipicolinate synthase | L-Aspartate 4-semialdehyde + Pyruvate → 2 H2O + H+ + 2,3-Dihydrodipicolinate | cytoplasm | - | SAP1_RS32830 or SAP1_RS13170 or SAP1_RS32715 | -
dihydrodipicolinate reductase (NADPH) | NADPH + 2,3-Dihydrodipicolinate + H+ → NADP+ + 2,3,4,5-Tetrahydrodipicolinate | cytoplasm | 1.3.1.26 | SAP1_RS13195 | -
tetrahydrodipicolinate succinylase | H2O + 2,3,4,5-Tetrahydrodipicolinate + Succinyl-CoA → N-Succinyl-2-L-amino-6-oxoheptanedioate + CoA | cytoplasm | 2.3.1.117 | SAP1_RS32690 | -
succinyldiaminopimelate transaminase | N-Succinyl-LL-2,6-diaminoheptanedioate + 2-Oxoglutarate ⇌ L-Glutamate + N-Succinyl-2-L-amino-6-oxoheptanedioate | cytoplasm | 2.6.1.17 | SAP1_RS11990 or SAP1_RS10325 or SAP1_RS36625 or SAP1_RS17755 or SAP1_RS13505 or SAP1_RS12905 or SAP1_RS34840 or SAP1_RS08745 or SAP1_RS32985 or SAP1_RS13645 or SAP1_RS36875 | -
homoserine kinase | ATP + L-Homoserine → H+ + O-Phospho-L-homoserine + ADP | cytoplasm | 2.7.1.39 | SAP1_RS15195 | -
threonine synthase | O-Phospho-L-homoserine + H2O → L-Threonine + Phosphate | cytoplasm | 4.2.3.1 | SAP1_RS15200 or SAP1_RS20380 | -
Threonine aldolase | L-Threonine → Acetaldehyde + Glycine | cytoplasm | - | SAP1_RS07935 or SAP1_RS14495 or SAP1_RS17750 or SAP1_RS15155 | -
succinyl-diaminopimelate desuccinylase | N-Succinyl-LL-2,6-diaminoheptanedioate + H2O → Succinate + LL-2,6-Diaminoheptanedioate | cytoplasm | 3.5.1.18 | SAP1_RS16255 | -
diaminopimelate epimerase | LL-2,6-Diaminoheptanedioate ⇌ meso-2,6-Diaminoheptanedioate | cytoplasm | 5.1.1.7 | SAP1_RS12935 | -
diaminopimelate decarboxylase | H+ + meso-2,6-Diaminoheptanedioate → L-Lysine + CO2 | cytoplasm | 4.1.1.20 | SAP1_RS15210 or SAP1_RS05090 | -
lysine decarboxylase | L-Lysine + H+ → 1,5-Diaminopentane + CO2 | cytoplasm | 4.1.1.18 | SCO7311 | -
L-allo-Threonine Aldolase | L-Allo-threonine → Glycine + Acetaldehyde | cytoplasm | - | SAP1_RS07935 or SAP1_RS14495 or SAP1_RS17750 or SAP1_RS15155 | -

Genes: SAP1_RS31105, SAP1_RS15505, SAP1_RS03860, SAP1_RS37835, SAP1_RS17345, SAP1_RS31110, SAP1_RS11350, SAP1_RS23640, SAP1_RS27920, SAP1_RS23635, SAP1_RS15210, SAP1_RS05090, SAP1_RS12935, SAP1_RS13195, SAP1_RS32830, SAP1_RS13170, SAP1_RS32715, SAP1_RS08920, SAP1_RS22615, SAP1_RS34750, SAP1_RS11750, SAP1_RS10095, SAP1_RS14965, SAP1_RS35640, SAP1_RS10125, SAP1_RS20045, SAP1_RS04105, SAP1_RS27290, SAP1_RS07235, SAP1_RS33720, SAP1_RS27315, SAP1_RS34005, SAP1_RS36710, SAP1_RS25995, SCO0420, SAP1_RS15205, SAP1_RS15195, SCO7311, SAP1_RS16255, SAP1_RS11990, SAP1_RS10325, SAP1_RS36625, SAP1_RS17755, SAP1_RS13505, SAP1_RS12905, SAP1_RS34840, SAP1_RS08745, SAP1_RS32985, SAP1_RS13645, SAP1_RS36875, SAP1_RS32690, SAP1_RS07935, SAP1_RS14495, SAP1_RS17750, SAP1_RS15155, SAP1_RS15200, SAP1_RS20380